One subsystem of AGORA2 Helicobacter pylori Hp P 25c, a genome-scale metabolic model of Helicobacter pylori Hp P 25c, version 2.01: 13 reactions and 20 genes.
Reactions are grouped by the subsystem they have in other AGORA2 strains.

- 2 Acetyl-CoA <=> Acetoacetyl-CoA + CoA in the cytoplasm. Acetyl Coenzyme A C-Acetyltransferase (EC 2.3.1.9), encoded by AYS75_RS04335 or AYS75_RS04335 or WP_001878625.1. Rhea 21039; KEGG R00238; MetaNetX MNXR95194.
- 2-aminomuconate(2-) + H2O + H+ + NADPH => 2-oxoadipate(2-) + NADP+ + Ammonium in the cytoplasm. 2-Aminomuconate Reductase (EC 1.5.1.-), encoded by WP_001169423.1. KEGG R01938; MetaNetX MNXR95807.
- chorismate + L-glutamine => anthranilate + L-glutamate + H+ + Pyruvate in the cytoplasm. anthranilate synthase (EC 4.1.3.27), encoded by 992111.3.1424_2.peg or 992111.3.1425_1.peg. MetaNetX MNXR32743.
- anthranilate + 5-Phospho-alpha-D-ribose 1-diphosphate => Diphosphate + N-(5-Phospho-D-ribosyl)anthranilate in the cytoplasm. anthranilate phosphoribosyltransferase (EC 2.4.2.18), encoded by 992111.3.1423_5.peg. MetaNetX MNXR68365.
- N-(5-Phospho-D-ribosyl)anthranilate <=> 1-(2-Carboxyphenylamino)-1-deoxy-D-ribulose 5-phosphate in the cytoplasm. phosphoribosylanthranilate isomerase (EC 5.3.1.24), encoded by 992111.3.1422_9_6.peg. MetaNetX MNXR4422.
- 1-(2-Carboxyphenylamino)-1-deoxy-D-ribulose 5-phosphate + H+ => C-(3-Indolyl)-glycerol 3-phosphate + CO2 + H2O in the cytoplasm. indole-3-glycerol-phosphate synthase (EC 4.1.1.48), encoded by 992111.3.1422_9_6.peg. MetaNetX MNXR3091.
- C-(3-Indolyl)-glycerol 3-phosphate + L-serine => Glyceraldehyde 3-phosphate + H2O + L-tryptophan in the cytoplasm. tryptophan synthase (indoleglycerol phosphate) (EC 4.2.1.20), encoded by 992111.3.1420_10.peg or 992111.3.1421_11.peg. MetaNetX MNXR7565.
- C-(3-Indolyl)-glycerol 3-phosphate <=> Glyceraldehyde 3-phosphate + Indole in the cytoplasm. (1S,2R)-1-C-(indol-3-yl)glycerol 3-phosphate (EC 4.2.1.20), encoded by (AYS75_RS06785 and AYS75_RS06780) or AYS75_RS01220. MetaNetX MNXR9546.
- Indole + L-serine => H2O + L-tryptophan in the cytoplasm. tryptophan synthase (indole) (EC 4.2.1.122, 4.2.1.20), encoded by (AYS75_RS06780 and AYS75_RS06785) or AYS75_RS01220.
- chorismate + Ammonium => anthranilate + H2O + H+ + Pyruvate in the cytoplasm. anthranilate synthase 2 (EC 4.1.3.27), encoded by AYS75_RS06805 and AYS75_RS06800. MetaNetX MNXR81688.
- 5-(beta-Formylethyl)-4,6-dihydroxypicolinate + H2O + NADP+ <=> 5-(beta-Carboxyethyl)-4,6-dihydroxypicolinate + 2 H+ + NADPH in the cytoplasm. 5-(2-Formylethyl)-4,6-dihydroxypicolinate: NADP+ Oxidoreductase, encoded by WP_000860904.1 or AYS75_RS06305.
- 5-(beta-Formylethyl)-4,6-dihydroxypicolinate + H2O + NAD+ <=> 5-(beta-Carboxyethyl)-4,6-dihydroxypicolinate + 2 H+ + NADH in the cytoplasm. 5-(2-Formylethyl)-4,6-dihydroxypicolinate: NAD+ Oxidoreductase, encoded by WP_000860904.1 or AYS75_RS06305.
- 2 3-hydroxyanthranilate + 4 O2 => Cinnavalininate + 2 Hydrogen peroxide + 4 H+ + 2 superoxide in the cytoplasm. Catalase (EC 1.11.1.6), encoded by WP_000247371.1 or WP_000719615.1 or AYS75_RS02830 or AYS75_RS05205. KEGG R02670.

Genes: AYS75_RS04335, WP_001878625.1, WP_001169423.1, 992111.3.1423_5.peg, 992111.3.1424_2.peg, 992111.3.1425_1.peg, AYS75_RS06805, AYS75_RS06800, WP_000860904.1, AYS75_RS06305, WP_000247371.1, WP_000719615.1, AYS75_RS02830, AYS75_RS05205, 992111.3.1422_9_6.peg, 992111.3.1420_10.peg, 992111.3.1421_11.peg, AYS75_RS06780, AYS75_RS06785, AYS75_RS01220

Subsystem: Tryptophan metabolism